Riboflavin metabolism in an organism or community that the file does not name
Subsystem of bin10.fa_assembly.RAST.mdl (vicru93/Community-scale-metabolic-modelling-in-AD), a genome-scale metabolic model of an organism or community that the file does not name. It holds 9 reactions and 8 genes.
The model file names no subsystems; reactions are grouped by the subsystem or pathway that their identifiers have in BiGG, VMH, KEGG or MetaCyc, so a group may be only a fragment of its pathway.

reaction | equation | compartment | EC | gene rule | PMID
D-ribulose 5-phosphate formate-lyase (L-3,4-dihydroxybutan-2-one 4-phosphate-forming) | D-Ribulose5-phosphate => Formate + H+ + 3-4-dihydroxy-2-butanone4-phosphate | cytosol | 4.1.99.12 | bin10.fa_assembly.RAST.CDS.760 | -
5-amino-6-(D-ribitylamino)uracil butanedionetransferase | 4--1-D-Ribitylamino-5-aminouracil + 3-4-dihydroxy-2-butanone4-phosphate => 2 H2O + Phosphate + H+ + 6-7-Dimethyl-8--1-D-ribityllumazine | cytosol | 2.5.1.78 | bin10.fa_assembly.RAST.CDS.592 and bin10.fa_assembly.RAST.CDS.592_mRNA | -
6,7-Dimethyl-8-(1-D-ribityl)lumazine:6,7-dimethyl-8-(1-D-ribityl)lumazine 2,3-butanediyltransferase | H+ + 2 6-7-Dimethyl-8--1-D-ribityllumazine => Riboflavin + 4--1-D-Ribitylamino-5-aminouracil | cytosol | 2.5.1.9 | bin10.fa_assembly.RAST.CDS.122_mRNA and bin10.fa_assembly.RAST.CDS.122 | -
ATP:riboflavin 5'-phosphotransferase | ATP + Riboflavin <=> ADP + FMN + H+ | cytosol | 2.7.1.26 | bin10.fa_assembly.RAST.CDS.777 and bin10.fa_assembly.RAST.CDS.385 | -
ATP:FMN adenylyltransferase | ATP + FMN => PPi + FAD | cytosol | 2.7.7.2 | bin10.fa_assembly.RAST.CDS.777 and bin10.fa_assembly.RAST.CDS.385 | -
GTP 7,8-8,9-dihydrolase (diphosphate-forming) | 3 H2O + GTP => PPi + Formate + 3 H+ + 2,5-Diamino-6-(5'-phosphoribosylamino)-4-pyrimidineone | cytosol | 3.5.4.25 | bin10.fa_assembly.RAST.CDS.760 | -
2,5-Diamino-6-hydroxy-4-(5-phosphoribosylamino)-pyrimidine 2-aminohydrolase | H2O + H+ + 2,5-Diamino-6-(5'-phosphoribosylamino)-4-pyrimidineone => NH3 + 5-Amino-6--5-phosphoribosylaminouracil | cytosol | 3.5.4.26 | bin10.fa_assembly.RAST.CDS.1316 | -
5-amino-6-(5-phosphoribitylamino)uracil:NADP+ 1'-oxidoreductase | NADP + 5-Amino-6--5-phosphoribitylaminouracil <=> NADPH + H+ + 5-Amino-6--5-phosphoribosylaminouracil | cytosol | 1.1.1.193 | bin10.fa_assembly.RAST.CDS.1316 | -
2,5-diamino-6-ribitylamino-4(3H)-pyrimidinone 5'-phosphate deaminase | H2O + H+ + 2,5-diamino-6-ribitylamino-4(3H)-pyrimidinone 5'-phosphate => NH3 + 5-Amino-6--5-phosphoribitylaminouracil | cytosol | 3.5.4.- | bin10.fa_assembly.RAST.CDS.1316 | -

Genes: bin10.fa_assembly.RAST.CDS.760, bin10.fa_assembly.RAST.CDS.777, bin10.fa_assembly.RAST.CDS.385, bin10.fa_assembly.RAST.CDS.592, bin10.fa_assembly.RAST.CDS.592_mRNA, bin10.fa_assembly.RAST.CDS.122_mRNA, bin10.fa_assembly.RAST.CDS.122, bin10.fa_assembly.RAST.CDS.1316